De Novo Triacylglycerol Biosynthesis TG(i-22:0/13:0/i-18:0) (SMP0111519, PW112562)

Organism: Bos taurus
Category: Metabolite Pathway / Metabolic
Propagated by homology from SMP0041661

Summary
A triglyceride (TG, triacylglycerol, TAG, or triacylglyceride) is an ester derived from glycerol and three fatty acids. Triglycerides are the main constituents of body fat in humans and other animals, as well as vegetable fat. They are also present in the blood to enable the bidirectional transference of adipose fat and blood glucose from the liver, and are a major component of human skin oils (Wikipedia). De novo biosynthesis of triglycerides is also known as the phosphatidic acid pathway, and it is mainly associated with the liver and adipose tissue. All membrane-localized enzymes are coloured dark green in the image. First, dihydroxyacetone phosphate (or glycerone phosphate) from glycolysis is used by the cytosolic enzyme glycerol-3-phosphate dehydrogenase [NAD(+)] to synthesize sn-glycerol 3-phosphate. Second, the mitochondrial outer membrane enzyme glycerol-3-phosphate acyltransferase esterifies an acyl-group to the sn-1 position of sn-glycerol 3-phosphate to form 1-acyl-sn-glycerol 3-phosphate (lysophosphatidic acid or LPA). The next three steps are localized to the endoplasmic reticulum membrane. The enzyme 1-acyl-sn-glycerol-3-phosphate acyltransferase converts LPA into phosphatidic acid (1,2-diacyl-sn-glycerol 3-phosphate) by esterifying an acyl-group to the sn-2 position of the glycerol backbone. Next, magnesium-dependent phosphatidate phosphatase catalyzes the conversion of phosphatidic acid into diacylglycerol. Last, the enzyme diacylglycerol O-acyltransferase synthesizes triacylglycerol from diacylglycerol and a fatty acyl-CoA.

Reactions and transport
1. NADH + Dihydroxyacetone phosphate + Hydrogen Ion => NAD + Glycerol 3-phosphate; enzyme: Glycerol-3-phosphate dehydrogenase [NAD(+)], cytoplasmic (GPD1)
2. Isodocosanoyl-CoA + Glycerol 3-phosphate => Coenzyme A + LPA(i-22:0/0:0); enzyme: Dihydroxyacetone phosphate acyltransferase (GNPAT)
3. Transport: LPA(i-22:0/0:0) [Mitochondrial Outer Membrane] => LPA(i-22:0/0:0) [Endoplasmic Reticulum Membrane]
4. LPA(i-22:0/0:0) + Tridecanoyl-CoA => Coenzyme A + PA(i-22:0/13:0); enzyme: 1-acyl-sn-glycerol-3-phosphate acyltransferase alpha (AGPAT1)
5. PA(i-22:0/13:0) + Water => DG(i-22:0/13:0/0:0) + Phosphate; enzyme: Lipin 1 (LPIN1)
6. Isooctadecanoyl-CoA + DG(i-22:0/13:0/0:0) => Coenzyme A + TG(i-22:0/13:0/i-18:0); enzyme: Diacylglycerol O-acyltransferase 1 (DGAT1)

Linked pathways
Glycolysis via Dihydroxyacetone phosphate

Proteins
Glycerol-3-phosphate dehydrogenase [NAD(+)], cytoplasmic (GPD1, Q5EA88); Dihydroxyacetone phosphate acyltransferase (GNPAT, A4IF87); Lipin 1 (LPIN1, E1BPE8); Diacylglycerol O-acyltransferase 1 (DGAT1, Q8MK44); 1-acyl-sn-glycerol-3-phosphate acyltransferase alpha (AGPAT1, Q95JH2)

Metabolites
Coenzyme A; DG(i-22:0/13:0/0:0); Dihydroxyacetone phosphate; Glycerol 3-phosphate; Hydrogen Ion; Isodocosanoyl-CoA; Isooctadecanoyl-CoA; LPA(i-22:0/0:0); NAD; NADH; PA(i-22:0/13:0); Phosphate; TG(i-22:0/13:0/i-18:0); Tridecanoyl-CoA; Water

References
PMID 8944226, PMID 16305752, PMID 11860120, PMID 19393038, PMID 11827942, PMID 12077321